One subsystem of AGORA 1.03 Methylobacterium mesophilicum SR1.6/6, a genome-scale metabolic model of Methylobacterium mesophilicum SR1.6/6: 18 reactions and 4 genes.

- L-alanyl-L-aspartate + H2O <-> L-alanine + L-aspartate(1-) in the cytosol. Hydrolysis of L-alanyl-L-aspartate, encoded by g.32388.CDS.2483 or g.32388.CDS.698 or g.32388.CDS.5665 or g.32388.CDS.1727.
- L-alanyl-L-glutamine + H2O <-> L-alanine + L-glutamine in the cytosol. Hydrolysis of L-alanyl-L-glutamine, encoded by g.32388.CDS.2483 or g.32388.CDS.698 or g.32388.CDS.5665 or g.32388.CDS.1727.
- L-alanyl-L-glutamate + H2O <-> L-alanine + L-glutamate(1-) in the cytosol. Hydrolysis of L-alanyl-L-glutamate, encoded by g.32388.CDS.2483 or g.32388.CDS.698 or g.32388.CDS.5665 or g.32388.CDS.1727.
- L-alanylglycine + H2O <-> L-alanine + Glycine in the cytosol. Hydrolysis of L-alanylglycine, encoded by g.32388.CDS.2483 or g.32388.CDS.698 or g.32388.CDS.5665 or g.32388.CDS.1727.
- L-alanyl-L-histidine + H2O <-> L-alanine + L-histidine in the cytosol. Hydrolysis of L-alanyl-L-histidine, encoded by g.32388.CDS.2483 or g.32388.CDS.698 or g.32388.CDS.5665 or g.32388.CDS.1727.
- L-alanyl-L-leucine + H2O <-> L-alanine + L-leucine in the cytosol. Hydrolysis of L-alanyl-L-leucine, encoded by g.32388.CDS.2483 or g.32388.CDS.698 or g.32388.CDS.5665 or g.32388.CDS.1727.
- L-alanyl-L-threonine + H2O <-> L-alanine + L-threonine in the cytosol. Hydrolysis of L-alanyl-L-threonine, encoded by g.32388.CDS.2483 or g.32388.CDS.698 or g.32388.CDS.5665 or g.32388.CDS.1727.
- H2O + L-methionyl-L-alanine <-> L-alanine + L-methionine in the cytosol. Hydrolysis of L-methionyl-L-alanine, encoded by g.32388.CDS.2483 or g.32388.CDS.698 or g.32388.CDS.5665 or g.32388.CDS.1727.
- Glycyl-L-methionine + H2O <-> Glycine + L-methionine in the cytosol. Hydrolysis of Glycyl-L-methionine, encoded by g.32388.CDS.2483 or g.32388.CDS.698 or g.32388.CDS.5665 or g.32388.CDS.1727.
- Glycyl-L-asparagine + H2O <-> L-asparagine + Glycine in the cytosol. Hydrolysis of Glycyl-L-asparagine, encoded by g.32388.CDS.2483 or g.32388.CDS.698 or g.32388.CDS.5665 or g.32388.CDS.1727.
- Glycyl-L-aspartate + H2O <-> L-aspartate(1-) + Glycine in the cytosol. Hydrolysis of Glycyl-L-aspartate, encoded by g.32388.CDS.2483 or g.32388.CDS.698 or g.32388.CDS.5665 or g.32388.CDS.1727.
- Glycyl-L-glutamine + H2O <-> L-glutamine + Glycine in the cytosol. Hydrolysis of Glycyl-L-glutamine, encoded by g.32388.CDS.2483 or g.32388.CDS.698 or g.32388.CDS.5665 or g.32388.CDS.1727.
- Glycyl-L-glutamate + H2O <-> L-glutamate(1-) + Glycine in the cytosol. Hydrolysis of Glycyl-L-glutamate, encoded by g.32388.CDS.2483 or g.32388.CDS.698 or g.32388.CDS.5665 or g.32388.CDS.1727.
- Glycylleucine + H2O <-> Glycine + L-leucine in the cytosol. Hydrolysis of Glycylleucine (EC 3.4.11.2), encoded by g.32388.CDS.2483 or g.32388.CDS.698 or g.32388.CDS.5665 or g.32388.CDS.1727.
- Glycylphenylalanine + H2O <-> Glycine + L-phenylalanine in the cytosol. Hydrolysis of Glycylphenylalanine (EC 3.4.11.2, 3.4.13), encoded by g.32388.CDS.2483 or g.32388.CDS.698 or g.32388.CDS.5665 or g.32388.CDS.1727.
- Glycylproline + H2O <-> Glycine + L-proline in the cytosol. Hydrolysis of Prolylglycine (EC 3.4.13.18), encoded by g.32388.CDS.2483 or g.32388.CDS.698 or g.32388.CDS.5665 or g.32388.CDS.1727.
- Glycyl-L-tyrosine + H2O <-> Glycine + L-tyrosine in the cytosol. Hydrolysis of Glycyl-L-tyrosine, encoded by g.32388.CDS.2483 or g.32388.CDS.698 or g.32388.CDS.5665 or g.32388.CDS.1727.
- Gly-Cys + H2O -> L-cysteine + Glycine in the cytosol. Gly-Cys aminopeptidase, encoded by g.32388.CDS.2483 or g.32388.CDS.698 or g.32388.CDS.5665 or g.32388.CDS.1727.

Genes: g.32388.CDS.2483, g.32388.CDS.698, g.32388.CDS.5665, g.32388.CDS.1727

Subsystem: Peptide metabolism